One subsystem of Path2Models BMID000000141110, a genome-scale metabolic model of Laribacter hongkongensis (strain HLHK9): 15 reactions and 11 genes.
The model assigns no subsystems; reactions are grouped by the KEGG pathway of their KEGG reaction, so a group may be only a fragment of its pathway. Arrows are two-way because the pipeline did not curate directions.

1. Pyridoxamine-5'-phosphate:oxygen oxidoreductase (deaminating), EC 1.4.3.5
   H2O + pyridoxamine 5'-phosphate(1-) + dioxygen <=> NH4(+) + pyridoxal 5'-phosphate + hydrogen peroxide  (intracellular)
   Genes: LHK_02017 or MetaCyc_GHO5_2045_MONOMER
   KEGG R00277

2. Pyridoxamine:oxygen oxidoreductase (deaminating), EC 1.4.3.5
   H2O + dioxygen + pyridoxaminium(1+) <=> NH4(+) + hydrogen peroxide + pyridoxal  (intracellular)
   Genes: LHK_02017
   KEGG R01710

3. Pyridoxine:oxygen oxidoreductase (deaminating), EC 1.1.3.12, 1.4.3.5
   dioxygen + pyridoxine <=> hydrogen peroxide + pyridoxal  (intracellular)
   Genes: LHK_02017
   KEGG R01711

4. Pyridoxine:NADP+ 4-oxidoreductase, EC 1.1.1.65
   H(+) + pyridoxal + NADPH <=> pyridoxine + NADP(+)  (intracellular)
   Genes: LHK_02017
   KEGG R01708

5. ATP:pyridoxine 5'-phosphotransferase, EC 2.7.1.-, 2.7.1.35
   H(+) + pyridoxine 5'-phosphate(2-) + ADP <=> ATP + pyridoxine  (intracellular)
   KEGG R01909

6. ATP:pyridoxal 5'-phosphotransferase, EC 2.7.1.35
   H(+) + pyridoxal 5'-phosphate + ADP <=> ATP + pyridoxal  (intracellular)
   KEGG R00174

7. Pyridoxine 5-phosphate:oxygen oxidoreductase, EC 1.4.3.5
   dioxygen + pyridoxine 5'-phosphate(2-) <=> pyridoxal 5'-phosphate + hydrogen peroxide  (intracellular)
   Genes: LHK_02017 or MetaCyc_GHO5_2045_MONOMER
   KEGG R00278

8. pyridoxine 5'-phosphate synthase, EC 2.6.99.2
   H(+) + 2 H2O + pyridoxine 5'-phosphate(2-) + phosphate <=> 3-ammonio-2-oxopropyl phosphate(1-) + 1-deoxy-D-xylulose 5-phosphate(2-)  (intracellular)
   Genes: LHK_01468 or MetaCyc_GHO5_1498_MONOMER
   KEGG R05838

9. R07406, EC 1.1.1.262
   2 H(+) + (2S)-2-amino-3-oxo-4-(phosphonatooxy)butanoate <=> 3-ammonio-2-oxopropyl phosphate(1-) + CO(2)  (intracellular)
   KEGG R07406

10. ATP:pyridoxal 5'-phosphotransferase, EC 2.7.1.35
   H(+) + pyridoxamine 5'-phosphate(1-) + ADP <=> ATP + pyridoxaminium(1+)  (intracellular)
   KEGG R02493

11. O-Phospho-4-hydroxy-L-threonine phospho-lyase (adding water), EC 4.2.3.1
   H2O + 4-(phosphonooxy)-L-threonine <=> 4-hydroxy-L-threonine + phosphate  (intracellular)
   Genes: LHK_00587
   KEGG R05086

12. NAD-dependent threonine 4-phosphate dehydrogenase, EC 1.1.1.262
   2 H(+) + NADH(2-) + (2S)-2-amino-3-oxo-4-(phosphonatooxy)butanoate <=> 4-(phosphonooxy)-L-threonine + NAD(+)  (intracellular)
   Genes: LHK_03036 or MetaCyc_GHO5_3096_MONOMER
   KEGG R05681

13. 4-phospho-D-erythronate:NAD+ 2-oxidoreductase, EC 1.1.1.290
   H(+) + NADH(2-) + (R)-3-hydroxy-2-oxo-4-(phosphonatoooxy)butanoate <=> 4-O-phosphonato-D-erythronate(3-) + NAD(+)  (intracellular)
   Genes: MetaCyc_GHO5_2215_MONOMER
   KEGG R04210

14. D-erythrose 4-phosphate:NAD+ oxidoreductase, EC 1.2.1.72
   H2O + D-erythrose 4-phosphate(2-) + NAD(+) <=> 2 H(+) + NADH(2-) + 4-O-phosphonato-D-erythronate(3-)  (intracellular)
   Genes: MetaCyc_GHO5_46_MONOMER
   KEGG R01825

15. O-Phospho-4-hydroxy-L-threonine:2-oxoglutarate aminotransferase, EC 2.6.1.52
   2-oxoglutarate + 4-(phosphonooxy)-L-threonine <=> (R)-3-hydroxy-2-oxo-4-(phosphonatoooxy)butanoate + L-glutamate  (intracellular)
   Genes: LHK_01839 or MetaCyc_GHO5_1866_MONOMER
   KEGG R05085

Genes: LHK_02017, MetaCyc_GHO5_2045_MONOMER, LHK_00587, LHK_03036, MetaCyc_GHO5_3096_MONOMER, LHK_01839, MetaCyc_GHO5_1866_MONOMER, LHK_01468, MetaCyc_GHO5_1498_MONOMER, MetaCyc_GHO5_2215_MONOMER, MetaCyc_GHO5_46_MONOMER

Subsystem: Vitamin B6 metabolism